Lipoic acid metabolism - Neisseria mucosa ATCC 19696
KEGG pathway nmj00785
Organism: Neisseria mucosa ATCC 19696 (Prokaryotes > Bacteria > Betaproteobacteria > Neisseria)
Projected from a reference pathway through KEGG orthologs, so not all of it need apply to this organism.
Class: Metabolism > Metabolism of cofactors and vitamins

## Pyruvate oxidation, pyruvate => acetyl-CoA (module M00307, complete in this genome)
1. Pyruvate + Thiamin diphosphate => 2-(alpha-Hydroxyethyl)thiamine diphosphate. Pyruvate + Thiamin diphosphate <=> 2-(alpha-Hydroxyethyl)thiamine diphosphate + CO2 (R00014, EC 1.2.4.1). Catalysed by pyruvate dehydrogenase E1 component: aceE (NM96_04015).
2. 2-(alpha-Hydroxyethyl)thiamine diphosphate + Enzyme N6-(lipoyl)lysine <=> [Dihydrolipoyllysine-residue acetyltransferase] S-acetyldihydrolipoyllysine + Thiamin diphosphate (R03270, EC 1.2.4.1). Catalysed by pyruvate dehydrogenase E1 component: aceE.
3. [Dihydrolipoyllysine-residue acetyltransferase] S-acetyldihydrolipoyllysine => Acetyl-CoA + Enzyme N6-(dihydrolipoyl)lysine. Acetyl-CoA + Enzyme N6-(dihydrolipoyl)lysine <=> CoA + [Dihydrolipoyllysine-residue acetyltransferase] S-acetyldihydrolipoyllysine (R02569, EC 2.3.1.12). Catalysed by pyruvate dehydrogenase E2 component (dihydrolipoyllysine-residue acetyltransferase): aceF (NM96_04025).
- Alternative to steps 1-3: Pyruvate => Acetyl-CoA. Pyruvate + CoA + NAD+ <=> Acetyl-CoA + CO2 + NADH + H+ (R00209, EC 1.2.1.104). Catalysed by pyruvate dehydrogenase E1 component: aceE; dihydrolipoyl dehydrogenase: lpdA (NM96_04030), lpdA (NM96_06930), NM96_08060; pyruvate dehydrogenase E2 component (dihydrolipoyllysine-residue acetyltransferase): aceF.
4. Enzyme N6-(dihydrolipoyl)lysine <=> Enzyme N6-(lipoyl)lysine. Enzyme N6-(dihydrolipoyl)lysine + NAD+ <=> Enzyme N6-(lipoyl)lysine + NADH + H+ (R07618, EC 1.8.1.4). Catalysed by dihydrolipoyl dehydrogenase: lpdA, NM96_08060.

## Lipoic acid biosynthesis, plants and bacteria, octanoyl-ACP => dihydrolipoyl-E2/H (module M00881, complete in this genome)
1. Octanoyl-[acp] => [Lipoyl-carrier protein E2]-N6-octanoyl-L-lysine. Octanoyl-[acp] + Lipoyl-carrier protein E2 <=> [Lipoyl-carrier protein E2]-N6-octanoyl-L-lysine + Acyl-carrier protein (R12427, EC 2.3.1.181). Catalysed by lipoyl(octanoyl) transferase: NM96_05375.
2. [Lipoyl-carrier protein E2]-N6-octanoyl-L-lysine => Enzyme N6-(dihydrolipoyl)lysine. [Lipoyl-carrier protein E2]-N6-octanoyl-L-lysine + [Fe-S] cluster scaffold protein carrying a [4Fe-4S]2+ cluster + 2 S-Adenosyl-L-methionine + 2 Reduced [2Fe-2S] ferredoxin + 8 H+ <=> Enzyme N6-(dihydrolipoyl)lysine + [Fe-S] cluster scaffold protein + 2 Hydrogen sulfide + 4 Fe2+ + 2 L-Methionine + 2 5'-Deoxyadenosine + 2 Oxidized [2Fe-2S] ferredoxin (R12423, EC 2.8.1.8). Catalysed by lipoyl synthase: lipA (NM96_05380).
3. From the substrate of step 1: Octanoyl-[acp] => [Glycine cleavage system H]-N6-octanoyl-L-lysine. Octanoyl-[acp] + Glycine cleavage system H <=> [Glycine cleavage system H]-N6-octanoyl-L-lysine + Acyl-carrier protein (R12428, EC 2.3.1.181). Catalysed by lipoyl(octanoyl) transferase: NM96_05375.
4. [Glycine cleavage system H]-N6-octanoyl-L-lysine => Dihydrolipoylprotein. [Glycine cleavage system H]-N6-octanoyl-L-lysine + [Fe-S] cluster scaffold protein carrying a [4Fe-4S]2+ cluster + 2 S-Adenosyl-L-methionine + 2 Reduced [2Fe-2S] ferredoxin + 8 H+ <=> Dihydrolipoylprotein + [Fe-S] cluster scaffold protein + 2 Hydrogen sulfide + 4 Fe2+ + 2 L-Methionine + 2 5'-Deoxyadenosine + 2 Oxidized [2Fe-2S] ferredoxin (R12424, EC 2.8.1.8). Catalysed by lipoyl synthase: lipA.

## Glycine cleavage system (module M00621, complete in this genome)
1. Glycine + Lipoylprotein <=> [Protein]-S8-aminomethyldihydrolipoyllysine + CO2 (R03425, EC 1.4.4.2). Catalysed by glycine cleavage system P protein (glycine dehydrogenase): gcvP (NM96_01115).
2. [Protein]-S8-aminomethyldihydrolipoyllysine + Tetrahydrofolate <=> Dihydrolipoylprotein + 5,10-Methylenetetrahydrofolate + Ammonia (R04125, EC 2.1.2.10). Catalysed by glycine cleavage system T protein (aminomethyltransferase): gcvT (NM96_01100).
3. Dihydrolipoylprotein <=> Lipoylprotein. Dihydrolipoylprotein + NAD+ <=> Lipoylprotein + NADH + H+ (R03815, EC 1.8.1.4). Catalysed by dihydrolipoyl dehydrogenase: lpdA, NM96_08060.
4. From the substrate of step 2: Glycine + Tetrahydrofolate => Ammonia + 5,10-Methylenetetrahydrofolate. Glycine + Tetrahydrofolate + NAD+ <=> 5,10-Methylenetetrahydrofolate + Ammonia + CO2 + NADH + H+ (R01221, EC 1.4.1.27). Catalysed by glycine cleavage system P protein (glycine dehydrogenase): gcvP; dihydrolipoyl dehydrogenase: lpdA, NM96_08060; glycine cleavage system T protein (aminomethyltransferase): gcvT; glycine cleavage system H protein: gcvH (NM96_01105).

## Further reactions
- 2-Oxoglutarate + Thiamin diphosphate => 3-Carboxy-1-hydroxypropyl-ThPP. 2-Oxoglutarate + Thiamin diphosphate <=> 3-Carboxy-1-hydroxypropyl-ThPP + CO2 (R00621, EC 1.2.4.2). Catalysed by 2-oxoglutarate dehydrogenase E1 component: sucA (NM96_06945).
- 3-Carboxy-1-hydroxypropyl-ThPP + Enzyme N6-(lipoyl)lysine <=> [Dihydrolipoyllysine-residue succinyltransferase] S-succinyldihydrolipoyllysine + Thiamin diphosphate (R03316, EC 1.2.4.2). Catalysed by 2-oxoglutarate dehydrogenase E1 component: sucA.
- [Dihydrolipoyllysine-residue succinyltransferase] S-glutaryldihydrolipoyllysine => Enzyme N6-(dihydrolipoyl)lysine + Glutaryl-CoA. Glutaryl-CoA + Enzyme N6-(dihydrolipoyl)lysine <=> CoA + [Dihydrolipoyllysine-residue succinyltransferase] S-glutaryldihydrolipoyllysine (R02571, EC 2.3.1.61). Catalysed by 2-oxoglutarate dehydrogenase E2 component (dihydrolipoamide succinyltransferase): NM96_06940.
- [Dihydrolipoyllysine-residue succinyltransferase] S-succinyldihydrolipoyllysine => Succinyl-CoA + Enzyme N6-(dihydrolipoyl)lysine. Succinyl-CoA + Enzyme N6-(dihydrolipoyl)lysine <=> CoA + [Dihydrolipoyllysine-residue succinyltransferase] S-succinyldihydrolipoyllysine (R02570, EC 2.3.1.61). Catalysed by 2-oxoglutarate dehydrogenase E2 component (dihydrolipoamide succinyltransferase): NM96_06940.

## Modules complete in this genome
- Glycine cleavage system (M00621)
- Pyruvate oxidation, pyruvate => acetyl-CoA (M00307)
- Lipoic acid biosynthesis, plants and bacteria, octanoyl-ACP => dihydrolipoyl-E2/H (M00881)
